ME_matrix_GlcAer_WT (opencobra/cobratoolbox): Reactions with no subsystem (part 475 of 494)
Organism: an organism or community that the file does not name
61636 reactions.

- 27 GTP C10H12N5O14P3 + 54 H2O + tl_term_b3732_27_rib_cplx2 -> 27 EF-G.GDP + 27 EF-Tu.GDP + 27 RF2_mono_inact + 27 RF3_mono.GDP_inact + 27 Rrf_mono_inact + 27 b3732 [aa] + b3732_mRNA_2 + 27 GDP C10H12N5O11P2 + 81 H+ + 27 leuU_tRNA + 81 Phosphate + 27 rib_70. tl_term_b3732_27_rib_RF2_2, no gene assigned.
- 16 RF1_mono + 16 RF3_mono.GDP + 16 Rrf_mono + rib_70_elo2_b3733_16_cplx <-> tl_term_b3733_16_rib_cplx. tl_term_b3733_16_rib1, no gene assigned.
- 16 GTP C10H12N5O14P3 + 32 H2O + tl_term_b3733_16_rib_cplx -> 16 EF-G.GDP + 16 EF-Tu.GDP + 16 RF1_mono_inact + 16 RF3_mono.GDP_inact + 16 Rrf_mono_inact + 16 b3733 [aa] + b3733_mRNA_2 + 16 GDP C10H12N5O11P2 + 48 H+ + 48 Phosphate + 16 rib_70 + 16 val3_tRNA. tl_term_b3733_16_rib2, no gene assigned.
- b3733_mRNA_2 -> b3733_mRNA_1 + b3733_min_slack + b3733_max_slack. b3733_CONV2, no gene assigned.
- 16 RF2_mono + 16 RF3_mono.GDP + 16 Rrf_mono + rib_70_elo2_b3733_16_cplx <-> tl_term_b3733_16_rib_cplx2. tl_term_b3733_16_rib_RF2_1, no gene assigned.
- 16 GTP C10H12N5O14P3 + 32 H2O + tl_term_b3733_16_rib_cplx2 -> 16 EF-G.GDP + 16 EF-Tu.GDP + 16 RF2_mono_inact + 16 RF3_mono.GDP_inact + 16 Rrf_mono_inact + 16 b3733 [aa] + b3733_mRNA_2 + 16 GDP C10H12N5O11P2 + 48 H+ + 48 Phosphate + 16 rib_70 + 16 val3_tRNA. tl_term_b3733_16_rib_RF2_2, no gene assigned.
- RF1_mono + RF3_mono.GDP + Rrf_mono + rib_70_elo2_b3733_1_cplx <-> tl_term_b3733_1_rib_cplx. tl_term_b3733_1_rib1, no gene assigned.
- GTP C10H12N5O14P3 + 2 H2O + tl_term_b3733_1_rib_cplx -> EF-G.GDP + EF-Tu.GDP + RF1_mono_inact + RF3_mono.GDP_inact + Rrf_mono_inact + b3733 [aa] + b3733_mRNA_2 + GDP C10H12N5O11P2 + 3 H+ + 3 Phosphate + rib_70 + val3_tRNA. tl_term_b3733_1_rib2, no gene assigned.
- RF2_mono + RF3_mono.GDP + Rrf_mono + rib_70_elo2_b3733_1_cplx <-> tl_term_b3733_1_rib_cplx2. tl_term_b3733_1_rib_RF2_1, no gene assigned.
- GTP C10H12N5O14P3 + 2 H2O + tl_term_b3733_1_rib_cplx2 -> EF-G.GDP + EF-Tu.GDP + RF2_mono_inact + RF3_mono.GDP_inact + Rrf_mono_inact + b3733 [aa] + b3733_mRNA_2 + GDP C10H12N5O11P2 + 3 H+ + 3 Phosphate + rib_70 + val3_tRNA. tl_term_b3733_1_rib_RF2_2, no gene assigned.
- 8 RF1_mono + 8 RF3_mono.GDP + 8 Rrf_mono + rib_70_elo2_b3733_8_cplx <-> tl_term_b3733_8_rib_cplx. tl_term_b3733_8_rib1, no gene assigned.
- 8 GTP C10H12N5O14P3 + 16 H2O + tl_term_b3733_8_rib_cplx -> 8 EF-G.GDP + 8 EF-Tu.GDP + 8 RF1_mono_inact + 8 RF3_mono.GDP_inact + 8 Rrf_mono_inact + 8 b3733 [aa] + b3733_mRNA_2 + 8 GDP C10H12N5O11P2 + 24 H+ + 24 Phosphate + 8 rib_70 + 8 val3_tRNA. tl_term_b3733_8_rib2, no gene assigned.
- 8 RF2_mono + 8 RF3_mono.GDP + 8 Rrf_mono + rib_70_elo2_b3733_8_cplx <-> tl_term_b3733_8_rib_cplx2. tl_term_b3733_8_rib_RF2_1, no gene assigned.
- 8 GTP C10H12N5O14P3 + 16 H2O + tl_term_b3733_8_rib_cplx2 -> 8 EF-G.GDP + 8 EF-Tu.GDP + 8 RF2_mono_inact + 8 RF3_mono.GDP_inact + 8 Rrf_mono_inact + 8 b3733 [aa] + b3733_mRNA_2 + 8 GDP C10H12N5O11P2 + 24 H+ + 24 Phosphate + 8 rib_70 + 8 val3_tRNA. tl_term_b3733_8_rib_RF2_2, no gene assigned.
- 15 RF1_mono + 15 RF3_mono.GDP + 15 Rrf_mono + rib_70_elo2_b3734_15_cplx <-> tl_term_b3734_15_rib_cplx. tl_term_b3734_15_rib1, no gene assigned.
- 15 GTP C10H12N5O14P3 + 30 H2O + tl_term_b3734_15_rib_cplx -> 15 EF-G.GDP + 15 EF-Tu.GDP + 15 RF1_mono_inact + 15 RF3_mono.GDP_inact + 15 Rrf_mono_inact + 15 b3734 [aa] + b3734_mRNA_2 + 15 GDP C10H12N5O11P2 + 45 H+ + 45 Phosphate + 15 rib_70 + 15 trpT_tRNA. tl_term_b3734_15_rib2, no gene assigned.
- b3734_mRNA_2 -> b3734_mRNA_1 + b3734_min_slack + b3734_max_slack. b3734_CONV2, no gene assigned.
- 15 RF2_mono + 15 RF3_mono.GDP + 15 Rrf_mono + rib_70_elo2_b3734_15_cplx <-> tl_term_b3734_15_rib_cplx2. tl_term_b3734_15_rib_RF2_1, no gene assigned.
- 15 GTP C10H12N5O14P3 + 30 H2O + tl_term_b3734_15_rib_cplx2 -> 15 EF-G.GDP + 15 EF-Tu.GDP + 15 RF2_mono_inact + 15 RF3_mono.GDP_inact + 15 Rrf_mono_inact + 15 b3734 [aa] + b3734_mRNA_2 + 15 GDP C10H12N5O11P2 + 45 H+ + 45 Phosphate + 15 rib_70 + 15 trpT_tRNA. tl_term_b3734_15_rib_RF2_2, no gene assigned.
- RF1_mono + RF3_mono.GDP + Rrf_mono + rib_70_elo2_b3734_1_cplx <-> tl_term_b3734_1_rib_cplx. tl_term_b3734_1_rib1, no gene assigned.
- GTP C10H12N5O14P3 + 2 H2O + tl_term_b3734_1_rib_cplx -> EF-G.GDP + EF-Tu.GDP + RF1_mono_inact + RF3_mono.GDP_inact + Rrf_mono_inact + b3734 [aa] + b3734_mRNA_2 + GDP C10H12N5O11P2 + 3 H+ + 3 Phosphate + rib_70 + trpT_tRNA. tl_term_b3734_1_rib2, no gene assigned.
- RF2_mono + RF3_mono.GDP + Rrf_mono + rib_70_elo2_b3734_1_cplx <-> tl_term_b3734_1_rib_cplx2. tl_term_b3734_1_rib_RF2_1, no gene assigned.
- GTP C10H12N5O14P3 + 2 H2O + tl_term_b3734_1_rib_cplx2 -> EF-G.GDP + EF-Tu.GDP + RF2_mono_inact + RF3_mono.GDP_inact + Rrf_mono_inact + b3734 [aa] + b3734_mRNA_2 + GDP C10H12N5O11P2 + 3 H+ + 3 Phosphate + rib_70 + trpT_tRNA. tl_term_b3734_1_rib_RF2_2, no gene assigned.
- 30 RF1_mono + 30 RF3_mono.GDP + 30 Rrf_mono + rib_70_elo2_b3734_30_cplx <-> tl_term_b3734_30_rib_cplx. tl_term_b3734_30_rib1, no gene assigned.
- 30 GTP C10H12N5O14P3 + 60 H2O + tl_term_b3734_30_rib_cplx -> 30 EF-G.GDP + 30 EF-Tu.GDP + 30 RF1_mono_inact + 30 RF3_mono.GDP_inact + 30 Rrf_mono_inact + 30 b3734 [aa] + b3734_mRNA_2 + 30 GDP C10H12N5O11P2 + 90 H+ + 90 Phosphate + 30 rib_70 + 30 trpT_tRNA. tl_term_b3734_30_rib2, no gene assigned.
- 30 RF2_mono + 30 RF3_mono.GDP + 30 Rrf_mono + rib_70_elo2_b3734_30_cplx <-> tl_term_b3734_30_rib_cplx2. tl_term_b3734_30_rib_RF2_1, no gene assigned.
- 30 GTP C10H12N5O14P3 + 60 H2O + tl_term_b3734_30_rib_cplx2 -> 30 EF-G.GDP + 30 EF-Tu.GDP + 30 RF2_mono_inact + 30 RF3_mono.GDP_inact + 30 Rrf_mono_inact + 30 b3734 [aa] + b3734_mRNA_2 + 30 GDP C10H12N5O11P2 + 90 H+ + 90 Phosphate + 30 rib_70 + 30 trpT_tRNA. tl_term_b3734_30_rib_RF2_2, no gene assigned.
- 10 RF1_mono + 10 RF3_mono.GDP + 10 Rrf_mono + rib_70_elo2_b3735_10_cplx <-> tl_term_b3735_10_rib_cplx. tl_term_b3735_10_rib1, no gene assigned.
- 10 GTP C10H12N5O14P3 + 20 H2O + tl_term_b3735_10_rib_cplx -> 10 EF-G.GDP + 10 EF-Tu.GDP + 10 RF1_mono_inact + 10 RF3_mono.GDP_inact + 10 Rrf_mono_inact + 10 b3735 [aa] + b3735_mRNA_2 + 10 GDP C10H12N5O11P2 + 30 H+ + 30 Phosphate + 10 rib_70 + 10 ser2_tRNA. tl_term_b3735_10_rib2, no gene assigned.
- b3735_mRNA_2 -> b3735_mRNA_1 + b3735_min_slack + b3735_max_slack. b3735_CONV2, no gene assigned.
- 10 RF2_mono + 10 RF3_mono.GDP + 10 Rrf_mono + rib_70_elo2_b3735_10_cplx <-> tl_term_b3735_10_rib_cplx2. tl_term_b3735_10_rib_RF2_1, no gene assigned.
- 10 GTP C10H12N5O14P3 + 20 H2O + tl_term_b3735_10_rib_cplx2 -> 10 EF-G.GDP + 10 EF-Tu.GDP + 10 RF2_mono_inact + 10 RF3_mono.GDP_inact + 10 Rrf_mono_inact + 10 b3735 [aa] + b3735_mRNA_2 + 10 GDP C10H12N5O11P2 + 30 H+ + 30 Phosphate + 10 rib_70 + 10 ser2_tRNA. tl_term_b3735_10_rib_RF2_2, no gene assigned.
- RF1_mono + RF3_mono.GDP + Rrf_mono + rib_70_elo2_b3735_1_cplx <-> tl_term_b3735_1_rib_cplx. tl_term_b3735_1_rib1, no gene assigned.
- GTP C10H12N5O14P3 + 2 H2O + tl_term_b3735_1_rib_cplx -> EF-G.GDP + EF-Tu.GDP + RF1_mono_inact + RF3_mono.GDP_inact + Rrf_mono_inact + b3735 [aa] + b3735_mRNA_2 + GDP C10H12N5O11P2 + 3 H+ + 3 Phosphate + rib_70 + ser2_tRNA. tl_term_b3735_1_rib2, no gene assigned.
- RF2_mono + RF3_mono.GDP + Rrf_mono + rib_70_elo2_b3735_1_cplx <-> tl_term_b3735_1_rib_cplx2. tl_term_b3735_1_rib_RF2_1, no gene assigned.
- GTP C10H12N5O14P3 + 2 H2O + tl_term_b3735_1_rib_cplx2 -> EF-G.GDP + EF-Tu.GDP + RF2_mono_inact + RF3_mono.GDP_inact + Rrf_mono_inact + b3735 [aa] + b3735_mRNA_2 + GDP C10H12N5O11P2 + 3 H+ + 3 Phosphate + rib_70 + ser2_tRNA. tl_term_b3735_1_rib_RF2_2, no gene assigned.
- 5 RF1_mono + 5 RF3_mono.GDP + 5 Rrf_mono + rib_70_elo2_b3735_5_cplx <-> tl_term_b3735_5_rib_cplx. tl_term_b3735_5_rib1, no gene assigned.
- 5 GTP C10H12N5O14P3 + 10 H2O + tl_term_b3735_5_rib_cplx -> 5 EF-G.GDP + 5 EF-Tu.GDP + 5 RF1_mono_inact + 5 RF3_mono.GDP_inact + 5 Rrf_mono_inact + 5 b3735 [aa] + b3735_mRNA_2 + 5 GDP C10H12N5O11P2 + 15 H+ + 15 Phosphate + 5 rib_70 + 5 ser2_tRNA. tl_term_b3735_5_rib2, no gene assigned.
- 5 RF2_mono + 5 RF3_mono.GDP + 5 Rrf_mono + rib_70_elo2_b3735_5_cplx <-> tl_term_b3735_5_rib_cplx2. tl_term_b3735_5_rib_RF2_1, no gene assigned.
- 5 GTP C10H12N5O14P3 + 10 H2O + tl_term_b3735_5_rib_cplx2 -> 5 EF-G.GDP + 5 EF-Tu.GDP + 5 RF2_mono_inact + 5 RF3_mono.GDP_inact + 5 Rrf_mono_inact + 5 b3735 [aa] + b3735_mRNA_2 + 5 GDP C10H12N5O11P2 + 15 H+ + 15 Phosphate + 5 rib_70 + 5 ser2_tRNA. tl_term_b3735_5_rib_RF2_2, no gene assigned.
- RF1_mono + RF3_mono.GDP + Rrf_mono + rib_70_elo2_b3736_1_cplx <-> tl_term_b3736_1_rib_cplx. tl_term_b3736_1_rib1, no gene assigned.
- GTP C10H12N5O14P3 + 2 H2O + tl_term_b3736_1_rib_cplx -> EF-G.GDP + EF-Tu.GDP + RF1_mono_inact + RF3_mono.GDP_inact + Rrf_mono_inact + b3736 [aa] + b3736_mRNA_2 + GDP C10H12N5O11P2 + 3 H+ + leu1_tRNA + 3 Phosphate + rib_70. tl_term_b3736_1_rib2, no gene assigned.
- b3736_mRNA_2 -> b3736_mRNA_1 + b3736_min_slack + b3736_max_slack. b3736_CONV2, no gene assigned.
- RF2_mono + RF3_mono.GDP + Rrf_mono + rib_70_elo2_b3736_1_cplx <-> tl_term_b3736_1_rib_cplx2. tl_term_b3736_1_rib_RF2_1, no gene assigned.
- GTP C10H12N5O14P3 + 2 H2O + tl_term_b3736_1_rib_cplx2 -> EF-G.GDP + EF-Tu.GDP + RF2_mono_inact + RF3_mono.GDP_inact + Rrf_mono_inact + b3736 [aa] + b3736_mRNA_2 + GDP C10H12N5O11P2 + 3 H+ + leu1_tRNA + 3 Phosphate + rib_70. tl_term_b3736_1_rib_RF2_2, no gene assigned.
- 4 RF1_mono + 4 RF3_mono.GDP + 4 Rrf_mono + rib_70_elo2_b3736_4_cplx <-> tl_term_b3736_4_rib_cplx. tl_term_b3736_4_rib1, no gene assigned.
- 4 GTP C10H12N5O14P3 + 8 H2O + tl_term_b3736_4_rib_cplx -> 4 EF-G.GDP + 4 EF-Tu.GDP + 4 RF1_mono_inact + 4 RF3_mono.GDP_inact + 4 Rrf_mono_inact + 4 b3736 [aa] + b3736_mRNA_2 + 4 GDP C10H12N5O11P2 + 12 H+ + 4 leu1_tRNA + 12 Phosphate + 4 rib_70. tl_term_b3736_4_rib2, no gene assigned.
- 4 RF2_mono + 4 RF3_mono.GDP + 4 Rrf_mono + rib_70_elo2_b3736_4_cplx <-> tl_term_b3736_4_rib_cplx2. tl_term_b3736_4_rib_RF2_1, no gene assigned.
- 4 GTP C10H12N5O14P3 + 8 H2O + tl_term_b3736_4_rib_cplx2 -> 4 EF-G.GDP + 4 EF-Tu.GDP + 4 RF2_mono_inact + 4 RF3_mono.GDP_inact + 4 Rrf_mono_inact + 4 b3736 [aa] + b3736_mRNA_2 + 4 GDP C10H12N5O11P2 + 12 H+ + 4 leu1_tRNA + 12 Phosphate + 4 rib_70. tl_term_b3736_4_rib_RF2_2, no gene assigned.
- 9 RF1_mono + 9 RF3_mono.GDP + 9 Rrf_mono + rib_70_elo2_b3736_9_cplx <-> tl_term_b3736_9_rib_cplx. tl_term_b3736_9_rib1, no gene assigned.
- 9 GTP C10H12N5O14P3 + 18 H2O + tl_term_b3736_9_rib_cplx -> 9 EF-G.GDP + 9 EF-Tu.GDP + 9 RF1_mono_inact + 9 RF3_mono.GDP_inact + 9 Rrf_mono_inact + 9 b3736 [aa] + b3736_mRNA_2 + 9 GDP C10H12N5O11P2 + 27 H+ + 9 leu1_tRNA + 27 Phosphate + 9 rib_70. tl_term_b3736_9_rib2, no gene assigned.
- 9 RF2_mono + 9 RF3_mono.GDP + 9 Rrf_mono + rib_70_elo2_b3736_9_cplx <-> tl_term_b3736_9_rib_cplx2. tl_term_b3736_9_rib_RF2_1, no gene assigned.
- 9 GTP C10H12N5O14P3 + 18 H2O + tl_term_b3736_9_rib_cplx2 -> 9 EF-G.GDP + 9 EF-Tu.GDP + 9 RF2_mono_inact + 9 RF3_mono.GDP_inact + 9 Rrf_mono_inact + 9 b3736 [aa] + b3736_mRNA_2 + 9 GDP C10H12N5O11P2 + 27 H+ + 9 leu1_tRNA + 27 Phosphate + 9 rib_70. tl_term_b3736_9_rib_RF2_2, no gene assigned.
- RF2_mono + RF3_mono.GDP + Rrf_mono + rib_70_elo2_b3737_1_cplx <-> tl_term_b3737_1_rib_cplx. tl_term_b3737_1_rib1, no gene assigned.
- GTP C10H12N5O14P3 + 2 H2O + tl_term_b3737_1_rib_cplx -> EF-G.GDP + EF-Tu.GDP + RF2_mono_inact + RF3_mono.GDP_inact + Rrf_mono_inact + ala1_tRNA + b3737 [aa] + b3737_mRNA_2 + GDP C10H12N5O11P2 + 3 H+ + 3 Phosphate + rib_70. tl_term_b3737_1_rib2, no gene assigned.
- b3737_mRNA_2 -> b3737_mRNA_1 + b3737_min_slack + b3737_max_slack. b3737_CONV2, no gene assigned.
- 2 RF2_mono + 2 RF3_mono.GDP + 2 Rrf_mono + rib_70_elo2_b3737_2_cplx <-> tl_term_b3737_2_rib_cplx. tl_term_b3737_2_rib1, no gene assigned.
- 2 GTP C10H12N5O14P3 + 4 H2O + tl_term_b3737_2_rib_cplx -> 2 EF-G.GDP + 2 EF-Tu.GDP + 2 RF2_mono_inact + 2 RF3_mono.GDP_inact + 2 Rrf_mono_inact + 2 ala1_tRNA + 2 b3737 [aa] + b3737_mRNA_2 + 2 GDP C10H12N5O11P2 + 6 H+ + 6 Phosphate + 2 rib_70. tl_term_b3737_2_rib2, no gene assigned.
- 4 RF2_mono + 4 RF3_mono.GDP + 4 Rrf_mono + rib_70_elo2_b3737_4_cplx <-> tl_term_b3737_4_rib_cplx. tl_term_b3737_4_rib1, no gene assigned.
- 4 GTP C10H12N5O14P3 + 8 H2O + tl_term_b3737_4_rib_cplx -> 4 EF-G.GDP + 4 EF-Tu.GDP + 4 RF2_mono_inact + 4 RF3_mono.GDP_inact + 4 Rrf_mono_inact + 4 ala1_tRNA + 4 b3737 [aa] + b3737_mRNA_2 + 4 GDP C10H12N5O11P2 + 12 H+ + 12 Phosphate + 4 rib_70. tl_term_b3737_4_rib2, no gene assigned.
- 15 RF1_mono + 15 RF3_mono.GDP + 15 Rrf_mono + rib_70_elo2_b3738_15_cplx <-> tl_term_b3738_15_rib_cplx. tl_term_b3738_15_rib1, no gene assigned.
- 15 GTP C10H12N5O14P3 + 30 H2O + tl_term_b3738_15_rib_cplx -> 15 EF-G.GDP + 15 EF-Tu.GDP + 15 RF1_mono_inact + 15 RF3_mono.GDP_inact + 15 Rrf_mono_inact + 15 b3738 [aa] + b3738_mRNA_2 + 15 GDP C10H12N5O11P2 + 45 H+ + 15 hisR_tRNA + 45 Phosphate + 15 rib_70. tl_term_b3738_15_rib2, no gene assigned.
- b3738_mRNA_2 -> b3738_mRNA_1 + b3738_min_slack + b3738_max_slack. b3738_CONV2, no gene assigned.
- 15 RF2_mono + 15 RF3_mono.GDP + 15 Rrf_mono + rib_70_elo2_b3738_15_cplx <-> tl_term_b3738_15_rib_cplx2. tl_term_b3738_15_rib_RF2_1, no gene assigned.
- 15 GTP C10H12N5O14P3 + 30 H2O + tl_term_b3738_15_rib_cplx2 -> 15 EF-G.GDP + 15 EF-Tu.GDP + 15 RF2_mono_inact + 15 RF3_mono.GDP_inact + 15 Rrf_mono_inact + 15 b3738 [aa] + b3738_mRNA_2 + 15 GDP C10H12N5O11P2 + 45 H+ + 15 hisR_tRNA + 45 Phosphate + 15 rib_70. tl_term_b3738_15_rib_RF2_2, no gene assigned.
- RF1_mono + RF3_mono.GDP + Rrf_mono + rib_70_elo2_b3738_1_cplx <-> tl_term_b3738_1_rib_cplx. tl_term_b3738_1_rib1, no gene assigned.
- GTP C10H12N5O14P3 + 2 H2O + tl_term_b3738_1_rib_cplx -> EF-G.GDP + EF-Tu.GDP + RF1_mono_inact + RF3_mono.GDP_inact + Rrf_mono_inact + b3738 [aa] + b3738_mRNA_2 + GDP C10H12N5O11P2 + 3 H+ + hisR_tRNA + 3 Phosphate + rib_70. tl_term_b3738_1_rib2, no gene assigned.
- RF2_mono + RF3_mono.GDP + Rrf_mono + rib_70_elo2_b3738_1_cplx <-> tl_term_b3738_1_rib_cplx2. tl_term_b3738_1_rib_RF2_1, no gene assigned.
- GTP C10H12N5O14P3 + 2 H2O + tl_term_b3738_1_rib_cplx2 -> EF-G.GDP + EF-Tu.GDP + RF2_mono_inact + RF3_mono.GDP_inact + Rrf_mono_inact + b3738 [aa] + b3738_mRNA_2 + GDP C10H12N5O11P2 + 3 H+ + hisR_tRNA + 3 Phosphate + rib_70. tl_term_b3738_1_rib_RF2_2, no gene assigned.
- 7 RF1_mono + 7 RF3_mono.GDP + 7 Rrf_mono + rib_70_elo2_b3738_7_cplx <-> tl_term_b3738_7_rib_cplx. tl_term_b3738_7_rib1, no gene assigned.
- 7 GTP C10H12N5O14P3 + 14 H2O + tl_term_b3738_7_rib_cplx -> 7 EF-G.GDP + 7 EF-Tu.GDP + 7 RF1_mono_inact + 7 RF3_mono.GDP_inact + 7 Rrf_mono_inact + 7 b3738 [aa] + b3738_mRNA_2 + 7 GDP C10H12N5O11P2 + 21 H+ + 7 hisR_tRNA + 21 Phosphate + 7 rib_70. tl_term_b3738_7_rib2, no gene assigned.
- 7 RF2_mono + 7 RF3_mono.GDP + 7 Rrf_mono + rib_70_elo2_b3738_7_cplx <-> tl_term_b3738_7_rib_cplx2. tl_term_b3738_7_rib_RF2_1, no gene assigned.
- 7 GTP C10H12N5O14P3 + 14 H2O + tl_term_b3738_7_rib_cplx2 -> 7 EF-G.GDP + 7 EF-Tu.GDP + 7 RF2_mono_inact + 7 RF3_mono.GDP_inact + 7 Rrf_mono_inact + 7 b3738 [aa] + b3738_mRNA_2 + 7 GDP C10H12N5O11P2 + 21 H+ + 7 hisR_tRNA + 21 Phosphate + 7 rib_70. tl_term_b3738_7_rib_RF2_2, no gene assigned.
- RF1_mono + RF3_mono.GDP + Rrf_mono + rib_70_elo2_b3739_1_cplx <-> tl_term_b3739_1_rib_cplx. tl_term_b3739_1_rib1, no gene assigned.
- GTP C10H12N5O14P3 + 2 H2O + tl_term_b3739_1_rib_cplx -> EF-G.GDP + EF-Tu.GDP + RF1_mono_inact + RF3_mono.GDP_inact + Rrf_mono_inact + b3739 [aa] + b3739_mRNA_2 + GDP C10H12N5O11P2 + glyU_tRNA + 3 H+ + 3 Phosphate + rib_70. tl_term_b3739_1_rib2, no gene assigned.
- b3739_mRNA_2 -> b3739_mRNA_1 + b3739_min_slack + b3739_max_slack. b3739_CONV2, no gene assigned.
- RF2_mono + RF3_mono.GDP + Rrf_mono + rib_70_elo2_b3739_1_cplx <-> tl_term_b3739_1_rib_cplx2. tl_term_b3739_1_rib_RF2_1, no gene assigned.
- GTP C10H12N5O14P3 + 2 H2O + tl_term_b3739_1_rib_cplx2 -> EF-G.GDP + EF-Tu.GDP + RF2_mono_inact + RF3_mono.GDP_inact + Rrf_mono_inact + b3739 [aa] + b3739_mRNA_2 + GDP C10H12N5O11P2 + glyU_tRNA + 3 H+ + 3 Phosphate + rib_70. tl_term_b3739_1_rib_RF2_2, no gene assigned.
- 3 RF1_mono + 3 RF3_mono.GDP + 3 Rrf_mono + rib_70_elo2_b3739_3_cplx <-> tl_term_b3739_3_rib_cplx. tl_term_b3739_3_rib1, no gene assigned.
- 3 GTP C10H12N5O14P3 + 6 H2O + tl_term_b3739_3_rib_cplx -> 3 EF-G.GDP + 3 EF-Tu.GDP + 3 RF1_mono_inact + 3 RF3_mono.GDP_inact + 3 Rrf_mono_inact + 3 b3739 [aa] + b3739_mRNA_2 + 3 GDP C10H12N5O11P2 + 3 glyU_tRNA + 9 H+ + 9 Phosphate + 3 rib_70. tl_term_b3739_3_rib2, no gene assigned.
- 3 RF2_mono + 3 RF3_mono.GDP + 3 Rrf_mono + rib_70_elo2_b3739_3_cplx <-> tl_term_b3739_3_rib_cplx2. tl_term_b3739_3_rib_RF2_1, no gene assigned.
- 3 GTP C10H12N5O14P3 + 6 H2O + tl_term_b3739_3_rib_cplx2 -> 3 EF-G.GDP + 3 EF-Tu.GDP + 3 RF2_mono_inact + 3 RF3_mono.GDP_inact + 3 Rrf_mono_inact + 3 b3739 [aa] + b3739_mRNA_2 + 3 GDP C10H12N5O11P2 + 3 glyU_tRNA + 9 H+ + 9 Phosphate + 3 rib_70. tl_term_b3739_3_rib_RF2_2, no gene assigned.
- 7 RF1_mono + 7 RF3_mono.GDP + 7 Rrf_mono + rib_70_elo2_b3739_7_cplx <-> tl_term_b3739_7_rib_cplx. tl_term_b3739_7_rib1, no gene assigned.
- 7 GTP C10H12N5O14P3 + 14 H2O + tl_term_b3739_7_rib_cplx -> 7 EF-G.GDP + 7 EF-Tu.GDP + 7 RF1_mono_inact + 7 RF3_mono.GDP_inact + 7 Rrf_mono_inact + 7 b3739 [aa] + b3739_mRNA_2 + 7 GDP C10H12N5O11P2 + 7 glyU_tRNA + 21 H+ + 21 Phosphate + 7 rib_70. tl_term_b3739_7_rib2, no gene assigned.
- 7 RF2_mono + 7 RF3_mono.GDP + 7 Rrf_mono + rib_70_elo2_b3739_7_cplx <-> tl_term_b3739_7_rib_cplx2. tl_term_b3739_7_rib_RF2_1, no gene assigned.
- 7 GTP C10H12N5O14P3 + 14 H2O + tl_term_b3739_7_rib_cplx2 -> 7 EF-G.GDP + 7 EF-Tu.GDP + 7 RF2_mono_inact + 7 RF3_mono.GDP_inact + 7 Rrf_mono_inact + 7 b3739 [aa] + b3739_mRNA_2 + 7 GDP C10H12N5O11P2 + 7 glyU_tRNA + 21 H+ + 21 Phosphate + 7 rib_70. tl_term_b3739_7_rib_RF2_2, no gene assigned.
- 12 RF1_mono + 12 RF3_mono.GDP + 12 Rrf_mono + rib_70_elo2_b3740_12_cplx <-> tl_term_b3740_12_rib_cplx. tl_term_b3740_12_rib1, no gene assigned.
- 12 GTP C10H12N5O14P3 + 24 H2O + tl_term_b3740_12_rib_cplx -> 12 EF-G.GDP + 12 EF-Tu.GDP + 12 RF1_mono_inact + 12 RF3_mono.GDP_inact + 12 Rrf_mono_inact + 12 b3740 [aa] + b3740_mRNA_2 + 12 GDP C10H12N5O11P2 + 36 H+ + 12 ile1_tRNA + 36 Phosphate + 12 rib_70. tl_term_b3740_12_rib2, no gene assigned.
- b3740_mRNA_2 -> b3740_mRNA_1 + b3740_min_slack + b3740_max_slack. b3740_CONV2, no gene assigned.
- 12 RF2_mono + 12 RF3_mono.GDP + 12 Rrf_mono + rib_70_elo2_b3740_12_cplx <-> tl_term_b3740_12_rib_cplx2. tl_term_b3740_12_rib_RF2_1, no gene assigned.
- 12 GTP C10H12N5O14P3 + 24 H2O + tl_term_b3740_12_rib_cplx2 -> 12 EF-G.GDP + 12 EF-Tu.GDP + 12 RF2_mono_inact + 12 RF3_mono.GDP_inact + 12 Rrf_mono_inact + 12 b3740 [aa] + b3740_mRNA_2 + 12 GDP C10H12N5O11P2 + 36 H+ + 12 ile1_tRNA + 36 Phosphate + 12 rib_70. tl_term_b3740_12_rib_RF2_2, no gene assigned.
- RF1_mono + RF3_mono.GDP + Rrf_mono + rib_70_elo2_b3740_1_cplx <-> tl_term_b3740_1_rib_cplx. tl_term_b3740_1_rib1, no gene assigned.
- GTP C10H12N5O14P3 + 2 H2O + tl_term_b3740_1_rib_cplx -> EF-G.GDP + EF-Tu.GDP + RF1_mono_inact + RF3_mono.GDP_inact + Rrf_mono_inact + b3740 [aa] + b3740_mRNA_2 + GDP C10H12N5O11P2 + 3 H+ + ile1_tRNA + 3 Phosphate + rib_70. tl_term_b3740_1_rib2, no gene assigned.
- RF2_mono + RF3_mono.GDP + Rrf_mono + rib_70_elo2_b3740_1_cplx <-> tl_term_b3740_1_rib_cplx2. tl_term_b3740_1_rib_RF2_1, no gene assigned.
- GTP C10H12N5O14P3 + 2 H2O + tl_term_b3740_1_rib_cplx2 -> EF-G.GDP + EF-Tu.GDP + RF2_mono_inact + RF3_mono.GDP_inact + Rrf_mono_inact + b3740 [aa] + b3740_mRNA_2 + GDP C10H12N5O11P2 + 3 H+ + ile1_tRNA + 3 Phosphate + rib_70. tl_term_b3740_1_rib_RF2_2, no gene assigned.
- 6 RF1_mono + 6 RF3_mono.GDP + 6 Rrf_mono + rib_70_elo2_b3740_6_cplx <-> tl_term_b3740_6_rib_cplx. tl_term_b3740_6_rib1, no gene assigned.
- 6 GTP C10H12N5O14P3 + 12 H2O + tl_term_b3740_6_rib_cplx -> 6 EF-G.GDP + 6 EF-Tu.GDP + 6 RF1_mono_inact + 6 RF3_mono.GDP_inact + 6 Rrf_mono_inact + 6 b3740 [aa] + b3740_mRNA_2 + 6 GDP C10H12N5O11P2 + 18 H+ + 6 ile1_tRNA + 18 Phosphate + 6 rib_70. tl_term_b3740_6_rib2, no gene assigned.
- 6 RF2_mono + 6 RF3_mono.GDP + 6 Rrf_mono + rib_70_elo2_b3740_6_cplx <-> tl_term_b3740_6_rib_cplx2. tl_term_b3740_6_rib_RF2_1, no gene assigned.
- 6 GTP C10H12N5O14P3 + 12 H2O + tl_term_b3740_6_rib_cplx2 -> 6 EF-G.GDP + 6 EF-Tu.GDP + 6 RF2_mono_inact + 6 RF3_mono.GDP_inact + 6 Rrf_mono_inact + 6 b3740 [aa] + b3740_mRNA_2 + 6 GDP C10H12N5O11P2 + 18 H+ + 6 ile1_tRNA + 18 Phosphate + 6 rib_70. tl_term_b3740_6_rib_RF2_2, no gene assigned.
- 18 RF1_mono + 18 RF3_mono.GDP + 18 Rrf_mono + rib_70_elo2_b3741_18_cplx <-> tl_term_b3741_18_rib_cplx. tl_term_b3741_18_rib1, no gene assigned.
- 18 GTP C10H12N5O14P3 + 36 H2O + tl_term_b3741_18_rib_cplx -> 18 EF-G.GDP + 18 EF-Tu.GDP + 18 RF1_mono_inact + 18 RF3_mono.GDP_inact + 18 Rrf_mono_inact + 18 ala1_tRNA + 18 b3741 [aa] + b3741_mRNA_2 + 18 GDP C10H12N5O11P2 + 54 H+ + 54 Phosphate + 18 rib_70. tl_term_b3741_18_rib2, no gene assigned.
- b3741_mRNA_2 -> b3741_mRNA_1 + b3741_min_slack + b3741_max_slack. b3741_CONV2, no gene assigned.
- 18 RF2_mono + 18 RF3_mono.GDP + 18 Rrf_mono + rib_70_elo2_b3741_18_cplx <-> tl_term_b3741_18_rib_cplx2. tl_term_b3741_18_rib_RF2_1, no gene assigned.
- 18 GTP C10H12N5O14P3 + 36 H2O + tl_term_b3741_18_rib_cplx2 -> 18 EF-G.GDP + 18 EF-Tu.GDP + 18 RF2_mono_inact + 18 RF3_mono.GDP_inact + 18 Rrf_mono_inact + 18 ala1_tRNA + 18 b3741 [aa] + b3741_mRNA_2 + 18 GDP C10H12N5O11P2 + 54 H+ + 54 Phosphate + 18 rib_70. tl_term_b3741_18_rib_RF2_2, no gene assigned.
- RF1_mono + RF3_mono.GDP + Rrf_mono + rib_70_elo2_b3741_1_cplx <-> tl_term_b3741_1_rib_cplx. tl_term_b3741_1_rib1, no gene assigned.
- GTP C10H12N5O14P3 + 2 H2O + tl_term_b3741_1_rib_cplx -> EF-G.GDP + EF-Tu.GDP + RF1_mono_inact + RF3_mono.GDP_inact + Rrf_mono_inact + ala1_tRNA + b3741 [aa] + b3741_mRNA_2 + GDP C10H12N5O11P2 + 3 H+ + 3 Phosphate + rib_70. tl_term_b3741_1_rib2, no gene assigned.
- RF2_mono + RF3_mono.GDP + Rrf_mono + rib_70_elo2_b3741_1_cplx <-> tl_term_b3741_1_rib_cplx2. tl_term_b3741_1_rib_RF2_1, no gene assigned.
- GTP C10H12N5O14P3 + 2 H2O + tl_term_b3741_1_rib_cplx2 -> EF-G.GDP + EF-Tu.GDP + RF2_mono_inact + RF3_mono.GDP_inact + Rrf_mono_inact + ala1_tRNA + b3741 [aa] + b3741_mRNA_2 + GDP C10H12N5O11P2 + 3 H+ + 3 Phosphate + rib_70. tl_term_b3741_1_rib_RF2_2, no gene assigned.
- 37 RF1_mono + 37 RF3_mono.GDP + 37 Rrf_mono + rib_70_elo2_b3741_37_cplx <-> tl_term_b3741_37_rib_cplx. tl_term_b3741_37_rib1, no gene assigned.
- 37 GTP C10H12N5O14P3 + 74 H2O + tl_term_b3741_37_rib_cplx -> 37 EF-G.GDP + 37 EF-Tu.GDP + 37 RF1_mono_inact + 37 RF3_mono.GDP_inact + 37 Rrf_mono_inact + 37 ala1_tRNA + 37 b3741 [aa] + b3741_mRNA_2 + 37 GDP C10H12N5O11P2 + 111 H+ + 111 Phosphate + 37 rib_70. tl_term_b3741_37_rib2, no gene assigned.
- 37 RF2_mono + 37 RF3_mono.GDP + 37 Rrf_mono + rib_70_elo2_b3741_37_cplx <-> tl_term_b3741_37_rib_cplx2. tl_term_b3741_37_rib_RF2_1, no gene assigned.
- 37 GTP C10H12N5O14P3 + 74 H2O + tl_term_b3741_37_rib_cplx2 -> 37 EF-G.GDP + 37 EF-Tu.GDP + 37 RF2_mono_inact + 37 RF3_mono.GDP_inact + 37 Rrf_mono_inact + 37 ala1_tRNA + 37 b3741 [aa] + b3741_mRNA_2 + 37 GDP C10H12N5O11P2 + 111 H+ + 111 Phosphate + 37 rib_70. tl_term_b3741_37_rib_RF2_2, no gene assigned.
- 19 RF1_mono + 19 RF3_mono.GDP + 19 Rrf_mono + rib_70_elo2_b3744_19_cplx <-> tl_term_b3744_19_rib_cplx. tl_term_b3744_19_rib1, no gene assigned.
- 19 GTP C10H12N5O14P3 + 38 H2O + tl_term_b3744_19_rib_cplx -> 19 EF-G.GDP + 19 EF-Tu.GDP + 19 RF1_mono_inact + 19 RF3_mono.GDP_inact + 19 Rrf_mono_inact + 19 b3744 [aa] + b3744_mRNA_2 + 19 GDP C10H12N5O11P2 + 57 H+ + 19 leu1_tRNA + 57 Phosphate + 19 rib_70. tl_term_b3744_19_rib2, no gene assigned.
- b3744_mRNA_2 -> b3744_mRNA_1 + b3744_min_slack + b3744_max_slack. b3744_CONV2, no gene assigned.
- 19 RF2_mono + 19 RF3_mono.GDP + 19 Rrf_mono + rib_70_elo2_b3744_19_cplx <-> tl_term_b3744_19_rib_cplx2. tl_term_b3744_19_rib_RF2_1, no gene assigned.
- 19 GTP C10H12N5O14P3 + 38 H2O + tl_term_b3744_19_rib_cplx2 -> 19 EF-G.GDP + 19 EF-Tu.GDP + 19 RF2_mono_inact + 19 RF3_mono.GDP_inact + 19 Rrf_mono_inact + 19 b3744 [aa] + b3744_mRNA_2 + 19 GDP C10H12N5O11P2 + 57 H+ + 19 leu1_tRNA + 57 Phosphate + 19 rib_70. tl_term_b3744_19_rib_RF2_2, no gene assigned.
- RF1_mono + RF3_mono.GDP + Rrf_mono + rib_70_elo2_b3744_1_cplx <-> tl_term_b3744_1_rib_cplx. tl_term_b3744_1_rib1, no gene assigned.
- GTP C10H12N5O14P3 + 2 H2O + tl_term_b3744_1_rib_cplx -> EF-G.GDP + EF-Tu.GDP + RF1_mono_inact + RF3_mono.GDP_inact + Rrf_mono_inact + b3744 [aa] + b3744_mRNA_2 + GDP C10H12N5O11P2 + 3 H+ + leu1_tRNA + 3 Phosphate + rib_70. tl_term_b3744_1_rib2, no gene assigned.
- RF2_mono + RF3_mono.GDP + Rrf_mono + rib_70_elo2_b3744_1_cplx <-> tl_term_b3744_1_rib_cplx2. tl_term_b3744_1_rib_RF2_1, no gene assigned.
- GTP C10H12N5O14P3 + 2 H2O + tl_term_b3744_1_rib_cplx2 -> EF-G.GDP + EF-Tu.GDP + RF2_mono_inact + RF3_mono.GDP_inact + Rrf_mono_inact + b3744 [aa] + b3744_mRNA_2 + GDP C10H12N5O11P2 + 3 H+ + leu1_tRNA + 3 Phosphate + rib_70. tl_term_b3744_1_rib_RF2_2, no gene assigned.
- 9 RF1_mono + 9 RF3_mono.GDP + 9 Rrf_mono + rib_70_elo2_b3744_9_cplx <-> tl_term_b3744_9_rib_cplx. tl_term_b3744_9_rib1, no gene assigned.
- 9 GTP C10H12N5O14P3 + 18 H2O + tl_term_b3744_9_rib_cplx -> 9 EF-G.GDP + 9 EF-Tu.GDP + 9 RF1_mono_inact + 9 RF3_mono.GDP_inact + 9 Rrf_mono_inact + 9 b3744 [aa] + b3744_mRNA_2 + 9 GDP C10H12N5O11P2 + 27 H+ + 9 leu1_tRNA + 27 Phosphate + 9 rib_70. tl_term_b3744_9_rib2, no gene assigned.
- 9 RF2_mono + 9 RF3_mono.GDP + 9 Rrf_mono + rib_70_elo2_b3744_9_cplx <-> tl_term_b3744_9_rib_cplx2. tl_term_b3744_9_rib_RF2_1, no gene assigned.
- 9 GTP C10H12N5O14P3 + 18 H2O + tl_term_b3744_9_rib_cplx2 -> 9 EF-G.GDP + 9 EF-Tu.GDP + 9 RF2_mono_inact + 9 RF3_mono.GDP_inact + 9 Rrf_mono_inact + 9 b3744 [aa] + b3744_mRNA_2 + 9 GDP C10H12N5O11P2 + 27 H+ + 9 leu1_tRNA + 27 Phosphate + 9 rib_70. tl_term_b3744_9_rib_RF2_2, no gene assigned.
- 18 RF1_mono + 18 RF3_mono.GDP + 18 Rrf_mono + rib_70_elo2_b3747_18_cplx <-> tl_term_b3747_18_rib_cplx. tl_term_b3747_18_rib1, no gene assigned.
- 18 GTP C10H12N5O14P3 + 36 H2O + tl_term_b3747_18_rib_cplx -> 18 EF-G.GDP + 18 EF-Tu.GDP + 18 RF1_mono_inact + 18 RF3_mono.GDP_inact + 18 Rrf_mono_inact + 18 b3747 [aa] + b3747_mRNA_2 + 18 GDP C10H12N5O11P2 + 54 H+ + 18 ile1_tRNA + 54 Phosphate + 18 rib_70. tl_term_b3747_18_rib2, no gene assigned.
- b3747_mRNA_2 -> b3747_mRNA_1 + b3747_min_slack + b3747_max_slack. b3747_CONV2, no gene assigned.
- 18 RF2_mono + 18 RF3_mono.GDP + 18 Rrf_mono + rib_70_elo2_b3747_18_cplx <-> tl_term_b3747_18_rib_cplx2. tl_term_b3747_18_rib_RF2_1, no gene assigned.
- 18 GTP C10H12N5O14P3 + 36 H2O + tl_term_b3747_18_rib_cplx2 -> 18 EF-G.GDP + 18 EF-Tu.GDP + 18 RF2_mono_inact + 18 RF3_mono.GDP_inact + 18 Rrf_mono_inact + 18 b3747 [aa] + b3747_mRNA_2 + 18 GDP C10H12N5O11P2 + 54 H+ + 18 ile1_tRNA + 54 Phosphate + 18 rib_70. tl_term_b3747_18_rib_RF2_2, no gene assigned.
- RF1_mono + RF3_mono.GDP + Rrf_mono + rib_70_elo2_b3747_1_cplx <-> tl_term_b3747_1_rib_cplx. tl_term_b3747_1_rib1, no gene assigned.
- GTP C10H12N5O14P3 + 2 H2O + tl_term_b3747_1_rib_cplx -> EF-G.GDP + EF-Tu.GDP + RF1_mono_inact + RF3_mono.GDP_inact + Rrf_mono_inact + b3747 [aa] + b3747_mRNA_2 + GDP C10H12N5O11P2 + 3 H+ + ile1_tRNA + 3 Phosphate + rib_70. tl_term_b3747_1_rib2, no gene assigned.
- RF2_mono + RF3_mono.GDP + Rrf_mono + rib_70_elo2_b3747_1_cplx <-> tl_term_b3747_1_rib_cplx2. tl_term_b3747_1_rib_RF2_1, no gene assigned.
- GTP C10H12N5O14P3 + 2 H2O + tl_term_b3747_1_rib_cplx2 -> EF-G.GDP + EF-Tu.GDP + RF2_mono_inact + RF3_mono.GDP_inact + Rrf_mono_inact + b3747 [aa] + b3747_mRNA_2 + GDP C10H12N5O11P2 + 3 H+ + ile1_tRNA + 3 Phosphate + rib_70. tl_term_b3747_1_rib_RF2_2, no gene assigned.
- 36 RF1_mono + 36 RF3_mono.GDP + 36 Rrf_mono + rib_70_elo2_b3747_36_cplx <-> tl_term_b3747_36_rib_cplx. tl_term_b3747_36_rib1, no gene assigned.
- 36 GTP C10H12N5O14P3 + 72 H2O + tl_term_b3747_36_rib_cplx -> 36 EF-G.GDP + 36 EF-Tu.GDP + 36 RF1_mono_inact + 36 RF3_mono.GDP_inact + 36 Rrf_mono_inact + 36 b3747 [aa] + b3747_mRNA_2 + 36 GDP C10H12N5O11P2 + 108 H+ + 36 ile1_tRNA + 108 Phosphate + 36 rib_70. tl_term_b3747_36_rib2, no gene assigned.
- 36 RF2_mono + 36 RF3_mono.GDP + 36 Rrf_mono + rib_70_elo2_b3747_36_cplx <-> tl_term_b3747_36_rib_cplx2. tl_term_b3747_36_rib_RF2_1, no gene assigned.
- 36 GTP C10H12N5O14P3 + 72 H2O + tl_term_b3747_36_rib_cplx2 -> 36 EF-G.GDP + 36 EF-Tu.GDP + 36 RF2_mono_inact + 36 RF3_mono.GDP_inact + 36 Rrf_mono_inact + 36 b3747 [aa] + b3747_mRNA_2 + 36 GDP C10H12N5O11P2 + 108 H+ + 36 ile1_tRNA + 108 Phosphate + 36 rib_70. tl_term_b3747_36_rib_RF2_2, no gene assigned.
- RF1_mono + RF3_mono.GDP + Rrf_mono + rib_70_elo2_b3748_1_cplx <-> tl_term_b3748_1_rib_cplx. tl_term_b3748_1_rib1, no gene assigned.
- GTP C10H12N5O14P3 + 2 H2O + tl_term_b3748_1_rib_cplx -> EF-G.GDP + EF-Tu.GDP + RF1_mono_inact + RF3_mono.GDP_inact + Rrf_mono_inact + b3748 [aa] + b3748_mRNA_2 + GDP C10H12N5O11P2 + 3 H+ + phe1_tRNA + 3 Phosphate + rib_70. tl_term_b3748_1_rib2, no gene assigned.
- b3748_mRNA_2 -> b3748_mRNA_1 + b3748_min_slack + b3748_max_slack. b3748_CONV2, no gene assigned.
- 4 RF1_mono + 4 RF3_mono.GDP + 4 Rrf_mono + rib_70_elo2_b3748_4_cplx <-> tl_term_b3748_4_rib_cplx. tl_term_b3748_4_rib1, no gene assigned.
- 4 GTP C10H12N5O14P3 + 8 H2O + tl_term_b3748_4_rib_cplx -> 4 EF-G.GDP + 4 EF-Tu.GDP + 4 RF1_mono_inact + 4 RF3_mono.GDP_inact + 4 Rrf_mono_inact + 4 b3748 [aa] + b3748_mRNA_2 + 4 GDP C10H12N5O11P2 + 12 H+ + 4 phe1_tRNA + 12 Phosphate + 4 rib_70. tl_term_b3748_4_rib2, no gene assigned.
- 8 RF1_mono + 8 RF3_mono.GDP + 8 Rrf_mono + rib_70_elo2_b3748_8_cplx <-> tl_term_b3748_8_rib_cplx. tl_term_b3748_8_rib1, no gene assigned.
- 8 GTP C10H12N5O14P3 + 16 H2O + tl_term_b3748_8_rib_cplx -> 8 EF-G.GDP + 8 EF-Tu.GDP + 8 RF1_mono_inact + 8 RF3_mono.GDP_inact + 8 Rrf_mono_inact + 8 b3748 [aa] + b3748_mRNA_2 + 8 GDP C10H12N5O11P2 + 24 H+ + 8 phe1_tRNA + 24 Phosphate + 8 rib_70. tl_term_b3748_8_rib2, no gene assigned.
- 14 RF1_mono + 14 RF3_mono.GDP + 14 Rrf_mono + rib_70_elo2_b3749_14_cplx <-> tl_term_b3749_14_rib_cplx. tl_term_b3749_14_rib1, no gene assigned.
- 14 GTP C10H12N5O14P3 + 28 H2O + tl_term_b3749_14_rib_cplx -> 14 EF-G.GDP + 14 EF-Tu.GDP + 14 RF1_mono_inact + 14 RF3_mono.GDP_inact + 14 Rrf_mono_inact + 14 b3749 [aa] + b3749_mRNA_2 + 14 GDP C10H12N5O11P2 + 14 glu1_tRNA + 42 H+ + 42 Phosphate + 14 rib_70. tl_term_b3749_14_rib2, no gene assigned.
- b3749_mRNA_2 -> b3749_mRNA_1 + b3749_min_slack + b3749_max_slack. b3749_CONV2, no gene assigned.
- 14 RF2_mono + 14 RF3_mono.GDP + 14 Rrf_mono + rib_70_elo2_b3749_14_cplx <-> tl_term_b3749_14_rib_cplx2. tl_term_b3749_14_rib_RF2_1, no gene assigned.
- 14 GTP C10H12N5O14P3 + 28 H2O + tl_term_b3749_14_rib_cplx2 -> 14 EF-G.GDP + 14 EF-Tu.GDP + 14 RF2_mono_inact + 14 RF3_mono.GDP_inact + 14 Rrf_mono_inact + 14 b3749 [aa] + b3749_mRNA_2 + 14 GDP C10H12N5O11P2 + 14 glu1_tRNA + 42 H+ + 42 Phosphate + 14 rib_70. tl_term_b3749_14_rib_RF2_2, no gene assigned.
- RF1_mono + RF3_mono.GDP + Rrf_mono + rib_70_elo2_b3749_1_cplx <-> tl_term_b3749_1_rib_cplx. tl_term_b3749_1_rib1, no gene assigned.
- GTP C10H12N5O14P3 + 2 H2O + tl_term_b3749_1_rib_cplx -> EF-G.GDP + EF-Tu.GDP + RF1_mono_inact + RF3_mono.GDP_inact + Rrf_mono_inact + b3749 [aa] + b3749_mRNA_2 + GDP C10H12N5O11P2 + glu1_tRNA + 3 H+ + 3 Phosphate + rib_70. tl_term_b3749_1_rib2, no gene assigned.
- RF2_mono + RF3_mono.GDP + Rrf_mono + rib_70_elo2_b3749_1_cplx <-> tl_term_b3749_1_rib_cplx2. tl_term_b3749_1_rib_RF2_1, no gene assigned.
- GTP C10H12N5O14P3 + 2 H2O + tl_term_b3749_1_rib_cplx2 -> EF-G.GDP + EF-Tu.GDP + RF2_mono_inact + RF3_mono.GDP_inact + Rrf_mono_inact + b3749 [aa] + b3749_mRNA_2 + GDP C10H12N5O11P2 + glu1_tRNA + 3 H+ + 3 Phosphate + rib_70. tl_term_b3749_1_rib_RF2_2, no gene assigned.
- 29 RF1_mono + 29 RF3_mono.GDP + 29 Rrf_mono + rib_70_elo2_b3749_29_cplx <-> tl_term_b3749_29_rib_cplx. tl_term_b3749_29_rib1, no gene assigned.
- 29 GTP C10H12N5O14P3 + 58 H2O + tl_term_b3749_29_rib_cplx -> 29 EF-G.GDP + 29 EF-Tu.GDP + 29 RF1_mono_inact + 29 RF3_mono.GDP_inact + 29 Rrf_mono_inact + 29 b3749 [aa] + b3749_mRNA_2 + 29 GDP C10H12N5O11P2 + 29 glu1_tRNA + 87 H+ + 87 Phosphate + 29 rib_70. tl_term_b3749_29_rib2, no gene assigned.
- 29 RF2_mono + 29 RF3_mono.GDP + 29 Rrf_mono + rib_70_elo2_b3749_29_cplx <-> tl_term_b3749_29_rib_cplx2. tl_term_b3749_29_rib_RF2_1, no gene assigned.
- 29 GTP C10H12N5O14P3 + 58 H2O + tl_term_b3749_29_rib_cplx2 -> 29 EF-G.GDP + 29 EF-Tu.GDP + 29 RF2_mono_inact + 29 RF3_mono.GDP_inact + 29 Rrf_mono_inact + 29 b3749 [aa] + b3749_mRNA_2 + 29 GDP C10H12N5O11P2 + 29 glu1_tRNA + 87 H+ + 87 Phosphate + 29 rib_70. tl_term_b3749_29_rib_RF2_2, no gene assigned.
- 18 RF1_mono + 18 RF3_mono.GDP + 18 Rrf_mono + rib_70_elo2_b3750_18_cplx <-> tl_term_b3750_18_rib_cplx. tl_term_b3750_18_rib1, no gene assigned.
- 18 GTP C10H12N5O14P3 + 36 H2O + tl_term_b3750_18_rib_cplx -> 18 EF-G.GDP + 18 EF-Tu.GDP + 18 RF1_mono_inact + 18 RF3_mono.GDP_inact + 18 Rrf_mono_inact + 18 b3750 [aa] + b3750_mRNA_2 + 18 GDP C10H12N5O11P2 + 18 gln1_tRNA + 54 H+ + 54 Phosphate + 18 rib_70. tl_term_b3750_18_rib2, no gene assigned.
- b3750_mRNA_2 -> b3750_mRNA_1 + b3750_min_slack + b3750_max_slack. b3750_CONV2, no gene assigned.
- 18 RF2_mono + 18 RF3_mono.GDP + 18 Rrf_mono + rib_70_elo2_b3750_18_cplx <-> tl_term_b3750_18_rib_cplx2. tl_term_b3750_18_rib_RF2_1, no gene assigned.
- 18 GTP C10H12N5O14P3 + 36 H2O + tl_term_b3750_18_rib_cplx2 -> 18 EF-G.GDP + 18 EF-Tu.GDP + 18 RF2_mono_inact + 18 RF3_mono.GDP_inact + 18 Rrf_mono_inact + 18 b3750 [aa] + b3750_mRNA_2 + 18 GDP C10H12N5O11P2 + 18 gln1_tRNA + 54 H+ + 54 Phosphate + 18 rib_70. tl_term_b3750_18_rib_RF2_2, no gene assigned.
- RF1_mono + RF3_mono.GDP + Rrf_mono + rib_70_elo2_b3750_1_cplx <-> tl_term_b3750_1_rib_cplx. tl_term_b3750_1_rib1, no gene assigned.
- GTP C10H12N5O14P3 + 2 H2O + tl_term_b3750_1_rib_cplx -> EF-G.GDP + EF-Tu.GDP + RF1_mono_inact + RF3_mono.GDP_inact + Rrf_mono_inact + b3750 [aa] + b3750_mRNA_2 + GDP C10H12N5O11P2 + gln1_tRNA + 3 H+ + 3 Phosphate + rib_70. tl_term_b3750_1_rib2, no gene assigned.
- RF2_mono + RF3_mono.GDP + Rrf_mono + rib_70_elo2_b3750_1_cplx <-> tl_term_b3750_1_rib_cplx2. tl_term_b3750_1_rib_RF2_1, no gene assigned.
- GTP C10H12N5O14P3 + 2 H2O + tl_term_b3750_1_rib_cplx2 -> EF-G.GDP + EF-Tu.GDP + RF2_mono_inact + RF3_mono.GDP_inact + Rrf_mono_inact + b3750 [aa] + b3750_mRNA_2 + GDP C10H12N5O11P2 + gln1_tRNA + 3 H+ + 3 Phosphate + rib_70. tl_term_b3750_1_rib_RF2_2, no gene assigned.
- 9 RF1_mono + 9 RF3_mono.GDP + 9 Rrf_mono + rib_70_elo2_b3750_9_cplx <-> tl_term_b3750_9_rib_cplx. tl_term_b3750_9_rib1, no gene assigned.
- 9 GTP C10H12N5O14P3 + 18 H2O + tl_term_b3750_9_rib_cplx -> 9 EF-G.GDP + 9 EF-Tu.GDP + 9 RF1_mono_inact + 9 RF3_mono.GDP_inact + 9 Rrf_mono_inact + 9 b3750 [aa] + b3750_mRNA_2 + 9 GDP C10H12N5O11P2 + 9 gln1_tRNA + 27 H+ + 27 Phosphate + 9 rib_70. tl_term_b3750_9_rib2, no gene assigned.
- 9 RF2_mono + 9 RF3_mono.GDP + 9 Rrf_mono + rib_70_elo2_b3750_9_cplx <-> tl_term_b3750_9_rib_cplx2. tl_term_b3750_9_rib_RF2_1, no gene assigned.
- 9 GTP C10H12N5O14P3 + 18 H2O + tl_term_b3750_9_rib_cplx2 -> 9 EF-G.GDP + 9 EF-Tu.GDP + 9 RF2_mono_inact + 9 RF3_mono.GDP_inact + 9 Rrf_mono_inact + 9 b3750 [aa] + b3750_mRNA_2 + 9 GDP C10H12N5O11P2 + 9 gln1_tRNA + 27 H+ + 27 Phosphate + 9 rib_70. tl_term_b3750_9_rib_RF2_2, no gene assigned.
- 17 RF2_mono + 17 RF3_mono.GDP + 17 Rrf_mono + rib_70_elo2_b3751_17_cplx <-> tl_term_b3751_17_rib_cplx. tl_term_b3751_17_rib1, no gene assigned.
- 17 GTP C10H12N5O14P3 + 34 H2O + tl_term_b3751_17_rib_cplx -> 17 EF-G.GDP + 17 EF-Tu.GDP + 17 RF2_mono_inact + 17 RF3_mono.GDP_inact + 17 Rrf_mono_inact + 17 b3751 [aa] + b3751_mRNA_2 + 17 GDP C10H12N5O11P2 + 17 gln1_tRNA + 51 H+ + 51 Phosphate + 17 rib_70. tl_term_b3751_17_rib2, no gene assigned.
- b3751_mRNA_2 -> b3751_mRNA_1 + b3751_min_slack + b3751_max_slack. b3751_CONV2, no gene assigned.
- RF2_mono + RF3_mono.GDP + Rrf_mono + rib_70_elo2_b3751_1_cplx <-> tl_term_b3751_1_rib_cplx. tl_term_b3751_1_rib1, no gene assigned.
- GTP C10H12N5O14P3 + 2 H2O + tl_term_b3751_1_rib_cplx -> EF-G.GDP + EF-Tu.GDP + RF2_mono_inact + RF3_mono.GDP_inact + Rrf_mono_inact + b3751 [aa] + b3751_mRNA_2 + GDP C10H12N5O11P2 + gln1_tRNA + 3 H+ + 3 Phosphate + rib_70. tl_term_b3751_1_rib2, no gene assigned.
- 8 RF2_mono + 8 RF3_mono.GDP + 8 Rrf_mono + rib_70_elo2_b3751_8_cplx <-> tl_term_b3751_8_rib_cplx. tl_term_b3751_8_rib1, no gene assigned.
- 8 GTP C10H12N5O14P3 + 16 H2O + tl_term_b3751_8_rib_cplx -> 8 EF-G.GDP + 8 EF-Tu.GDP + 8 RF2_mono_inact + 8 RF3_mono.GDP_inact + 8 Rrf_mono_inact + 8 b3751 [aa] + b3751_mRNA_2 + 8 GDP C10H12N5O11P2 + 8 gln1_tRNA + 24 H+ + 24 Phosphate + 8 rib_70. tl_term_b3751_8_rib2, no gene assigned.
- 18 RF1_mono + 18 RF3_mono.GDP + 18 Rrf_mono + rib_70_elo2_b3752_18_cplx <-> tl_term_b3752_18_rib_cplx. tl_term_b3752_18_rib1, no gene assigned.
- 18 GTP C10H12N5O14P3 + 36 H2O + tl_term_b3752_18_rib_cplx -> 18 EF-G.GDP + 18 EF-Tu.GDP + 18 RF1_mono_inact + 18 RF3_mono.GDP_inact + 18 Rrf_mono_inact + 18 argW_tRNA + 18 b3752 [aa] + b3752_mRNA_2 + 18 GDP C10H12N5O11P2 + 54 H+ + 54 Phosphate + 18 rib_70. tl_term_b3752_18_rib2, no gene assigned.
- b3752_mRNA_2 -> b3752_mRNA_1 + b3752_min_slack + b3752_max_slack. b3752_CONV2, no gene assigned.
- RF1_mono + RF3_mono.GDP + Rrf_mono + rib_70_elo2_b3752_1_cplx <-> tl_term_b3752_1_rib_cplx. tl_term_b3752_1_rib1, no gene assigned.
- GTP C10H12N5O14P3 + 2 H2O + tl_term_b3752_1_rib_cplx -> EF-G.GDP + EF-Tu.GDP + RF1_mono_inact + RF3_mono.GDP_inact + Rrf_mono_inact + argW_tRNA + b3752 [aa] + b3752_mRNA_2 + GDP C10H12N5O11P2 + 3 H+ + 3 Phosphate + rib_70. tl_term_b3752_1_rib2, no gene assigned.
- 9 RF1_mono + 9 RF3_mono.GDP + 9 Rrf_mono + rib_70_elo2_b3752_9_cplx <-> tl_term_b3752_9_rib_cplx. tl_term_b3752_9_rib1, no gene assigned.
- 9 GTP C10H12N5O14P3 + 18 H2O + tl_term_b3752_9_rib_cplx -> 9 EF-G.GDP + 9 EF-Tu.GDP + 9 RF1_mono_inact + 9 RF3_mono.GDP_inact + 9 Rrf_mono_inact + 9 argW_tRNA + 9 b3752 [aa] + b3752_mRNA_2 + 9 GDP C10H12N5O11P2 + 27 H+ + 27 Phosphate + 9 rib_70. tl_term_b3752_9_rib2, no gene assigned.